De Novo Triacylglycerol Biosynthesis TG(8:0/a-17:0/21:0) (SMP0037440, PW038343)

Organism: Homo sapiens
Category: Metabolic

Reactions and transport:
1. NADH + Dihydroxyacetone phosphate + Hydrogen Ion => NAD + Glycerol 3-phosphate; enzyme: Glycerol-3-phosphate dehydrogenase [NAD(+)], cytoplasmic (GPD1)
2. Octanoyl-CoA + Glycerol 3-phosphate => Coenzyme A + LPA(8:0/0:0); enzyme: Glycerol-3-phosphate acyltransferase 1, mitochondrial (GPAM)
3. LPA(8:0/0:0) + Anteisoheptadecanoyl-CoA => Coenzyme A + PA(8:0/a-17:0); enzyme: 1-acyl-sn-glycerol-3-phosphate acyltransferase alpha (AGPAT1)
4. PA(8:0/a-17:0) + Water => DG(8:0/a-17:0/0:0) + Phosphate; enzyme: Phosphatidate phosphatase LPIN1 (LPIN1)
5. DG(8:0/a-17:0/0:0) + Heneicosanoyl-CoA => Coenzyme A + TG(8:0/a-17:0/21:0); enzyme: Diacylglycerol O-acyltransferase 1 (DGAT1)

Linked pathways:
Glycolysis via Dihydroxyacetone phosphate

Proteins:
Glycerol-3-phosphate acyltransferase 1, mitochondrial (GPAM, Q9HCL2); Glycerol-3-phosphate dehydrogenase [NAD(+)], cytoplasmic (GPD1, P21695); 1-acyl-sn-glycerol-3-phosphate acyltransferase alpha (AGPAT1, Q99943); Diacylglycerol O-acyltransferase 1 (DGAT1, O75907); Phosphatidate phosphatase LPIN1 (LPIN1, Q14693)

Metabolites:
Anteisoheptadecanoyl-CoA; Coenzyme A; DG(8:0/a-17:0/0:0); Dihydroxyacetone phosphate; Glycerol 3-phosphate; Heneicosanoyl-CoA; Hydrogen Ion; LPA(8:0/0:0); NAD; NADH; Octanoyl-CoA; PA(8:0/a-17:0); Phosphate; TG(8:0/a-17:0/21:0); Water

Summary:
A triglyceride (TG, triacylglycerol, TAG, or triacylglyceride) is an ester derived from glycerol and three fatty acids. Triglycerides are the main constituents of body fat in humans and other animals, as well as vegetable fat. They are also present in the blood to enable the bidirectional transference of adipose fat and blood glucose from the liver, and are a major component of human skin oils. (Wikipedia) De novo biosynthesis of triglycerides is also known as the phosphatidic acid pathway, and it is mainly associated with the liver and adipose tissue. All membrane-localized enzymes are coloured dark green in the image. First, dihydroxyacetone phosphate (or glycerone phosphate) from glycolysis is used by the cytosolic enzyme glycerol-3-phosphate dehydrogenase [NAD(+)] to synthesize sn-glycerol 3-phosphate. Second, the mitochondrial outer membrane enzyme glycerol-3-phosphate acyltransferase esterifies an acyl-group to the sn-1 position of sn-glycerol 3-phosphate to form 1-acyl-sn-glycerol 3-phosphate (lysophosphatidic acid or LPA). The next three steps are localized to the endoplasmic reticulum membrane. The enzyme 1-acyl-sn-glycerol-3-phosphate acyltransferase converts LPA into phosphatidic acid (1,2-diacyl-sn-glycerol 3-phosphate) by esterifying an acyl-group to the sn-2 position of the glycerol backbone. Next, magnesium-dependent phosphatidate phosphatase catalyzes the conversion of phosphatidic acid into diacylglycerol. Last, the enzyme diacylglycerol O-acyltransferase synthesizes triacylglycerol from diacylglycerol and a fatty acyl-CoA.

References:
PMID 18238778, PMID 21873652, PMID 16214399, PMID 8944226, PMID 24549054, PMID 7772607, PMID 14702039, PMID 17974005